1496.5105.PATRIC.KEGGprot.bhi (csbl/cdifficile_diet_interactions): Lysine biosynthesis
Organism: an organism or community that the file does not name
12 reactions and 35 genes.
The model file names no subsystems; reactions are grouped by the subsystem or pathway that their identifiers have in BiGG, VMH, KEGG or MetaCyc, so a group may be only a fragment of its pathway.
Gene identifiers with a prefix, such as cdrk:B9W14_12950, appear to be sequence matches in KEGG and can belong to other species.

reaction | equation | compartment | EC | gene rule | PMID
2-Aminoadipic Aminotransferase | L-2-Aminoadipate + 2-Oxoglutarate <-> 2-Oxoadipate + L-Glutamate | cytosol | 2.6.1.39 | cdrk:B9W14_12950 or mas:Mahau_2250 or dai:Desaci_2415 or eac:EAL2_c09840 or pdc:CDIF630_02666 or aoe:Clos_1183 or emo:DM558_07875 or cdf:CD630_36640 or roc:HF520_02675 | -
N-Succinyl-L-2,6-Diaminoheptanedioate:2-Oxoglutarate Amino-Transferase | 2-Oxoglutarate + N-Succinyl-L-2,6-diaminopimelate <-> N-Succinyl-L-2-amino-6-oxopimelate + L-Glutamate | cytosol | 2.6.1.17 | cdc:CD196_1901 | -
Succinyl-Coa:2,3,4,5-Tetrahydropyridine-2,6-Dicarboxylate N-Succinyltransferase | H2O + Succinyl-CoA + tetrahydrodipicolinate <-> N-Succinyl-L-2-amino-6-oxopimelate + CoA | cytosol | 2.3.1.117 | cdf:CD630_32270 | -
N-Succinyl-LL-2,6-diaminoheptanedioate amidohydrolase | N-Succinyl-L-2,6-diaminopimelate + H2O <-> Succinate + LL-2,6-Diaminopimelate | cytosol | 3.5.1.18 | puf:UFO1_1051 or pub:SAR11_0462 or lacy:A4V08_35160 or tli:Tlie_0019 or cdc:CD196_1852 or jeh:EJN90_09380 or plx:CW734_04390 or pdc:CDIF630_00257 or cdf:CD630_02910 | -
DAPE | LL-2,6-Diaminopimelate <-> meso-2,6-Diaminopimelate | cytosol | 5.1.1.7 | cdf:CD630_25900 | -
DAP-decarboxylase | meso-2,6-Diaminopimelate + H+ -> L-Lysine + CO2 | cytosol | 4.1.1.20 | cdc:CD196_1917 or caer:CSV91_01285 or cdf:CD630_18080 | -
Udp-N-Acetylmuramoyl-L-Alanyl-D-Glutamate:(L)-Meso-2,6-Diaminoheptanedioate Gamma-Ligase (Adp-Forming) | UDP-N-acetylmuramoyl-L-alanyl-D-glutamate + ATP + meso-2,6-Diaminopimelate -> UDP-N-acetylmuramoyl-L-alanyl-D-gamma-glutamyl-meso-2-6-diaminopimelate + ADP + Phosphate + H+ | cytosol | 6.3.2.13 | smur:BWP33_05770 or cdf:CD630_26640 | -
UDP-N-acetylmuramoyl-L-alanyl-D-glutamyl-meso-2,6-diaminopimeloyl-D-alanyl-D-alanine synthetase | Ala-Ala + UDP-N-acetylmuramoyl-L-alanyl-D-gamma-glutamyl-meso-2-6-diaminopimelate + ATP <-> UDP-N-acetylmuramoyl-L-alanyl-D-glutamyl-6-carboxy-L-lysyl-D-alanyl- D-alanine + ADP + Phosphate + H+ | cytosol | 6.3.2.10, 6.3.2.15 | thu:AC731_011185 or halk:CUU95_12670 or dsf:UWK_01734 or cdf:CD630_26550 | -
N6-Acetyl-LL-2,6-diaminoheptanedioate amidohydrolase | N-acetyl-LL-2,6-diaminopimelate + H2O <-> LL-2,6-Diaminopimelate + Acetate | cytosol | 3.5.1.47 | cdf:CD630_32210 or mpz:Marpi_0578 | -
(S)-2,3,4,5-tetrahydropyridine-2,6-dicarboxylate:NAD(P)+ oxidoreductase | tetrahydrodipicolinate + NAD <-> Dihydrodipicolinate + NADH + H+ | cytosol | 1.3.1.26 | cdf:CD630_32290 or cdf:CD630_32260 | -
(S)-2,3,4,5-tetrahydropyridine-2,6-dicarboxylate:NAD(P)+ oxidoreductase | NADP + tetrahydrodipicolinate <-> NADPH + H+ + Dihydrodipicolinate | cytosol | 1.3.1.26 | cdf:CD630_32290 or cdf:CD630_32260 | -
Homocitrate Synthase | H2O + Acetyl-CoA + 2-Oxoglutarate -> Homocitrate + CoA + H+ | cytosol | 2.3.3.14, 4.1.3.21 | cdf:CD630_08320 | -

Genes: thu:AC731_011185, halk:CUU95_12670, dsf:UWK_01734, cdf:CD630_26550, cdrk:B9W14_12950, mas:Mahau_2250, dai:Desaci_2415, eac:EAL2_c09840, pdc:CDIF630_02666, aoe:Clos_1183, emo:DM558_07875, cdf:CD630_36640, roc:HF520_02675, cdc:CD196_1917, caer:CSV91_01285, cdf:CD630_18080, puf:UFO1_1051, pub:SAR11_0462, lacy:A4V08_35160, tli:Tlie_0019, cdc:CD196_1852, jeh:EJN90_09380, plx:CW734_04390, pdc:CDIF630_00257, cdf:CD630_02910, cdf:CD630_32290, cdf:CD630_32260, cdc:CD196_1901, smur:BWP33_05770, cdf:CD630_26640, cdf:CD630_25900, cdf:CD630_32270, cdf:CD630_32210, mpz:Marpi_0578, cdf:CD630_08320